One subsystem of ViNE_precursor (diCenzo-GC/ViNE_Reconstruction), a genome-scale metabolic model of an organism or community that the file does not name: 20 reactions and 42 genes.

- Leave_ATP + Leave_APS → Leave_PROTON + Leave_ADP + Leave_PAPS in the C. adenylyl-sulfate kinase, encoded by Leave_MtrunA17Chr5g0401181 or Leave_MtrunA17Chr7g0253331.
- Leave_PAPS + Leave_Red-Thioredoxin → 2 Leave_PROTON + Leave_SO3 + Leave_Ox-Thioredoxin + Leave_3-5-ADP in the H. phosphoadenylyl-sulfate reductase (thioredoxin), encoded by Leave_MtrunA17Chr1g0204801 or Leave_MtrunA17Chr2g0288581 or Leave_MtrunA17Chr7g0214911 or Leave_MtrunA17Chr4g0039381.
- Root_ATP + Root_APS → Root_PROTON + Root_ADP + Root_PAPS in the C. adenylyl-sulfate kinase, encoded by Root_MtrunA17Chr5g0401181 or Root_MtrunA17Chr7g0253331.
- Root_PAPS + Root_Red-Thioredoxin → 2 Root_PROTON + Root_SO3 + Root_Ox-Thioredoxin + Root_3-5-ADP in the H. phosphoadenylyl-sulfate reductase (thioredoxin), encoded by Root_MtrunA17Chr1g0204801 or Root_MtrunA17Chr2g0288581 or Root_MtrunA17Chr7g0214911 or Root_MtrunA17Chr4g0039381.
- 5 Root_PROTON + 3 Root_NADPH + Root_SO3 → 3 Root_WATER + 3 Root_NADP + Root_HS in the H. sulfite reductase (NADPH), encoded by Root_MtrunA17Chr4g0039381 or Root_MtrunA17Chr1g0204801 or Root_MtrunA17Chr7g0214911.
- NoduleI_ATP + NoduleI_APS → NoduleI_PROTON + NoduleI_ADP + NoduleI_PAPS in the C. adenylyl-sulfate kinase, encoded by NoduleI_MtrunA17Chr5g0401181 or NoduleI_MtrunA17Chr7g0253331.
- NoduleI_PAPS + NoduleI_Red-Thioredoxin → 2 NoduleI_PROTON + NoduleI_Ox-Thioredoxin + NoduleI_SO3 + NoduleI_3-5-ADP in the H. phosphoadenylyl-sulfate reductase (thioredoxin), encoded by NoduleI_MtrunA17Chr1g0204801 or NoduleI_MtrunA17Chr2g0288581 or NoduleI_MtrunA17Chr7g0214911 or NoduleI_MtrunA17Chr4g0039381.
- 5 NoduleI_PROTON + 3 NoduleI_NADPH + NoduleI_SO3 → 3 NoduleI_WATER + 3 NoduleI_NADP + NoduleI_HS in the H. sulfite reductase (NADPH), encoded by NoduleI_MtrunA17Chr4g0039381 or NoduleI_MtrunA17Chr1g0204801 or NoduleI_MtrunA17Chr7g0214911.
- NoduleIId_ATP + NoduleIId_APS → NoduleIId_PROTON + NoduleIId_ADP + NoduleIId_PAPS in the C. adenylyl-sulfate kinase, encoded by NoduleIId_MtrunA17Chr5g0401181 or NoduleIId_MtrunA17Chr7g0253331.
- NoduleIId_PAPS + NoduleIId_Red-Thioredoxin → 2 NoduleIId_PROTON + NoduleIId_Ox-Thioredoxin + NoduleIId_SO3 + NoduleIId_3-5-ADP in the H. phosphoadenylyl-sulfate reductase (thioredoxin), encoded by NoduleIId_MtrunA17Chr1g0204801 or NoduleIId_MtrunA17Chr2g0288581 or NoduleIId_MtrunA17Chr7g0214911 or NoduleIId_MtrunA17Chr4g0039381.
- 5 NoduleIId_PROTON + 3 NoduleIId_NADPH + NoduleIId_SO3 → 3 NoduleIId_WATER + 3 NoduleIId_NADP + NoduleIId_HS in the H. sulfite reductase (NADPH), encoded by NoduleIId_MtrunA17Chr4g0039381 or NoduleIId_MtrunA17Chr1g0204801 or NoduleIId_MtrunA17Chr7g0214911.
- NoduleIIp_ATP + NoduleIIp_APS → NoduleIIp_PROTON + NoduleIIp_ADP + NoduleIIp_PAPS in the C. adenylyl-sulfate kinase, encoded by NoduleIIp_MtrunA17Chr5g0401181 or NoduleIIp_MtrunA17Chr7g0253331.
- NoduleIIp_PAPS + NoduleIIp_Red-Thioredoxin → 2 NoduleIIp_PROTON + NoduleIIp_Ox-Thioredoxin + NoduleIIp_SO3 + NoduleIIp_3-5-ADP in the H. phosphoadenylyl-sulfate reductase (thioredoxin), encoded by NoduleIIp_MtrunA17Chr1g0204801 or NoduleIIp_MtrunA17Chr2g0288581 or NoduleIIp_MtrunA17Chr7g0214911 or NoduleIIp_MtrunA17Chr4g0039381.
- 5 NoduleIIp_PROTON + 3 NoduleIIp_NADPH + NoduleIIp_SO3 → 3 NoduleIIp_WATER + 3 NoduleIIp_NADP + NoduleIIp_HS in the H. sulfite reductase (NADPH), encoded by NoduleIIp_MtrunA17Chr4g0039381 or NoduleIIp_MtrunA17Chr1g0204801 or NoduleIIp_MtrunA17Chr7g0214911.
- NoduleIZ_ATP + NoduleIZ_APS → NoduleIZ_PROTON + NoduleIZ_ADP + NoduleIZ_PAPS in the C. adenylyl-sulfate kinase, encoded by NoduleIZ_MtrunA17Chr5g0401181 or NoduleIZ_MtrunA17Chr7g0253331.
- NoduleIZ_PAPS + NoduleIZ_Red-Thioredoxin → 2 NoduleIZ_PROTON + NoduleIZ_Ox-Thioredoxin + NoduleIZ_SO3 + NoduleIZ_3-5-ADP in the H. phosphoadenylyl-sulfate reductase (thioredoxin), encoded by NoduleIZ_MtrunA17Chr1g0204801 or NoduleIZ_MtrunA17Chr2g0288581 or NoduleIZ_MtrunA17Chr7g0214911 or NoduleIZ_MtrunA17Chr4g0039381.
- 5 NoduleIZ_PROTON + 3 NoduleIZ_NADPH + NoduleIZ_SO3 → 3 NoduleIZ_WATER + 3 NoduleIZ_NADP + NoduleIZ_HS in the H. sulfite reductase (NADPH), encoded by NoduleIZ_MtrunA17Chr4g0039381 or NoduleIZ_MtrunA17Chr1g0204801 or NoduleIZ_MtrunA17Chr7g0214911.
- NoduleIII_ATP + NoduleIII_APS → NoduleIII_PROTON + NoduleIII_ADP + NoduleIII_PAPS in the C. adenylyl-sulfate kinase, encoded by NoduleIII_MtrunA17Chr5g0401181 or NoduleIII_MtrunA17Chr7g0253331.
- NoduleIII_PAPS + NoduleIII_Red-Thioredoxin → 2 NoduleIII_PROTON + NoduleIII_Ox-Thioredoxin + NoduleIII_SO3 + NoduleIII_3-5-ADP in the H. phosphoadenylyl-sulfate reductase (thioredoxin), encoded by NoduleIII_MtrunA17Chr1g0204801 or NoduleIII_MtrunA17Chr2g0288581 or NoduleIII_MtrunA17Chr7g0214911 or NoduleIII_MtrunA17Chr4g0039381.
- 5 NoduleIII_PROTON + 3 NoduleIII_NADPH + NoduleIII_SO3 → 3 NoduleIII_WATER + 3 NoduleIII_NADP + NoduleIII_HS in the H. sulfite reductase (NADPH), encoded by NoduleIII_MtrunA17Chr4g0039381 or NoduleIII_MtrunA17Chr1g0204801 or NoduleIII_MtrunA17Chr7g0214911.

Subsystem: sulfate reduction I (assimilatory)